Lactobacillus murinus DSM 20452 = NBRC 14221 (Tjmoutinho/Lactobacillus): Naphthalene degradation
Organism: Ligilactobacillus murinus DSM 20452 = NBRC 14221
7 reactions and 6 genes.
The model file names no subsystems; reactions are grouped by the subsystem or pathway that their identifiers have in BiGG, VMH, KEGG or MetaCyc, so a group may be only a fragment of its pathway.

1. rxn04723, EC 1.2.1.-
   H2O + NAD + 3-Methylsalicylaldehyde ⇌ NADH + 2 H+ + 3-Methylsalicylate  (cytosol)
   Genes: 1423772_._3_._peg_._1448

2. (2-naphthyl)methanol:NAD+ oxidoreductase, EC 1.1.1.1
   NAD + (2-Naphthyl)methanol ⇌ NADH + H+ + 2-Naphthaldehyde  (cytosol)
   Genes: 1423772_._3_._peg_._1216 or 1423772_._3_._peg_._1217 or 1423772_._3_._peg_._1542 or 1423772_._3_._peg_._1705 or 1423772_._3_._peg_._72

3. rxn04737, EC 1.2.1.-
   H2O + NAD + 2-Naphthaldehyde ⇌ NADH + 2 H+ + 2-Naphthoic acid  (cytosol)
   Genes: 1423772_._3_._peg_._1448

4. salicylaldehyde:NAD+ oxidoreductase, EC 1.2.1.-, 1.2.1.65
   H2O + NAD + Salicylaldehyde ⇌ NADH + 2 H+ + SALC  (cytosol)
   Genes: 1423772_._3_._peg_._1448

5. 1-hydroxymethylnaphthalene:NAD+ oxidoreductase, EC 1.1.1.1
   NAD + 1-Naphthalenemethanol ⇌ NADH + H+ + 1-Naphthaldehyde  (cytosol)
   Genes: 1423772_._3_._peg_._1216 or 1423772_._3_._peg_._1217 or 1423772_._3_._peg_._1542 or 1423772_._3_._peg_._1705 or 1423772_._3_._peg_._72

6. rxn04727, EC 1.2.1.-
   H2O + NAD + 1-Naphthaldehyde ⇌ NADH + 2 H+ + 1-Naphthoic acid  (cytosol)
   Genes: 1423772_._3_._peg_._1448

7. rxn04744, EC 1.2.1.-
   H2O + NAD + 4-Hydroxymethylsalicylaldehyde ⇌ NADH + 2 H+ + 4-Hydroxymethylsalicylate  (cytosol)
   Genes: 1423772_._3_._peg_._1448